Degradation of aromatic compounds - Rhizobium leguminosarum bv. trifolii WSM1325
KEGG pathway rlg01220
Organism: Rhizobium leguminosarum bv. trifolii WSM1325 (Prokaryotes > Bacteria > Alphaproteobacteria > Rhizobium)
Genes are placed on KEGG's reference pathway by orthology. The organism may not use every step.
Class: Pathway map

Reactions:
  Catechol => 2-Hydroxymuconate semialdehyde. Catechol + Oxygen <=> 2-Hydroxymuconate semialdehyde (R00816, EC 1.13.11.2). Catalysed by catechol 2,3-dioxygenase: Rleg_5525; catechol 2,3-dioxygenase: Rleg_0993.
  2-Hydroxymuconate <=> gamma-Oxalocrotonate (R03966, EC 5.3.2.6). Catalysed by 4-oxalocrotonate tautomerase: Rleg_6827.
  4-Methylcatechol => 2-Hydroxy-5-methyl-cis,cis-muconic semialdehyde. 4-Methylcatechol + Oxygen <=> 2-Hydroxy-5-methyl-cis,cis-muconic semialdehyde (R05295, EC 1.13.11.2). Catalysed by catechol 2,3-dioxygenase: Rleg_5525; catechol 2,3-dioxygenase: Rleg_0993.
  2-Hydroxy-5-methyl-cis,cis-muconate <=> 2-Oxo-5-methyl-cis-muconate (R05389, EC 5.3.2.6). Catalysed by 4-oxalocrotonate tautomerase: Rleg_6827.
  trans-Cinnamate => cis-3-(3-Carboxyethenyl)-3,5-cyclohexadiene-1,2-diol. trans-Cinnamate + Oxygen + NADH + H+ <=> cis-3-(3-Carboxyethenyl)-3,5-cyclohexadiene-1,2-diol + NAD+ (R06783, EC 1.14.12.19). Catalysed by 3-phenylpropionate/trans-cinnamate dioxygenase ferredoxin reductase component: Rleg_1138, Rleg_7185; 3-phenylpropionate/trans-cinnamate dioxygenase ferredoxin component: Rleg_7184.
  4-Methylbenzyl alcohol => p-Tolualdehyde. 4-Methylbenzyl alcohol + NAD+ <=> p-Tolualdehyde + NADH + H+ (R05282, EC 1.1.1.90). Catalysed by aryl-alcohol dehydrogenase: Rleg_4812.
  2-Methylbenzyl alcohol => 2-Methylbenzaldehyde. 2-Methylbenzyl alcohol + NAD+ <=> 2-Methylbenzaldehyde + NADH + H+ (R05348, EC 1.1.1.90). Catalysed by aryl-alcohol dehydrogenase: Rleg_4812.
  3-Methylbenzyl alcohol => 3-Methylbenzaldehyde. 3-Methylbenzyl alcohol + NAD+ <=> 3-Methylbenzaldehyde + NADH + H+ (R05347, EC 1.1.1.90). Catalysed by aryl-alcohol dehydrogenase: Rleg_4812.
  2-Oxo-2,3-dihydrofuran-5-acetate => 3-Oxoadipate. 2-Oxo-2,3-dihydrofuran-5-acetate + H2O <=> 3-Oxoadipate (R02991, EC 3.1.1.24). Catalysed by 3-oxoadipate enol-lactonase: Rleg_5072, Rleg_7077.
  Benzyl alcohol => Benzaldehyde. Benzyl alcohol + NAD+ <=> Benzaldehyde + NADH + H+ (R01763, EC 1.1.1.90). Catalysed by aryl-alcohol dehydrogenase: Rleg_4812.
  3,4-Dihydroxybenzoate => 3-Carboxy-cis,cis-muconate. 3,4-Dihydroxybenzoate + Oxygen <=> 3-Carboxy-cis,cis-muconate (R01631, EC 1.13.11.3). Catalysed by protocatechuate 3,4-dioxygenase, alpha subunit: Rleg_7080; protocatechuate 3,4-dioxygenase, beta subunit: Rleg_7079.
  3-Carboxy-cis,cis-muconate => 2-Carboxy-2,5-dihydro-5-oxofuran-2-acetate. 2-Carboxy-2,5-dihydro-5-oxofuran-2-acetate <=> 3-Carboxy-cis,cis-muconate (R03307, EC 5.5.1.2). Catalysed by 3-carboxy-cis,cis-muconate cycloisomerase: Rleg_7081.
  2-Carboxy-2,5-dihydro-5-oxofuran-2-acetate => 2-Oxo-2,3-dihydrofuran-5-acetate. 2-Carboxy-2,5-dihydro-5-oxofuran-2-acetate <=> 2-Oxo-2,3-dihydrofuran-5-acetate + CO2 (R03470, EC 4.1.1.44). Catalysed by 4-carboxymuconolactone decarboxylase: Rleg_0655, Rleg_2469, Rleg_7078.
  4-Hydroxybenzoate => 3,4-Dihydroxybenzoate. 4-Hydroxybenzoate + Oxygen + NADPH + H+ <=> 3,4-Dihydroxybenzoate + NADP+ + H2O (R01298, EC 1.14.13.2). Catalysed by p-hydroxybenzoate 3-monooxygenase: Rleg_3474.
  2,3-Dihydroxytoluene => 2-Hydroxy-6-keto-2,4-heptadienoate. 2,3-Dihydroxytoluene + Oxygen <=> 2-Hydroxy-6-keto-2,4-heptadienoate (R04089, EC 1.13.11.2). Catalysed by catechol 2,3-dioxygenase: Rleg_5525; catechol 2,3-dioxygenase: Rleg_0993.
  Phenol => 4-Hydroxybenzoate. 4-Hydroxybenzoate <=> Phenol + CO2 (R01238, EC 4.1.1.61). Catalysed by flavin prenyltransferase: Rleg_3995.
  epsilon-Caprolactone => 6-Hydroxyhexanoic acid. epsilon-Caprolactone + H2O <=> 6-Hydroxyhexanoic acid (R03751, EC 3.1.1.17, 3.1.1.83). Catalysed by gluconolactonase: Rleg_3774, Rleg_4647, Rleg_6418; epsilon-lactone hydrolase: Rleg_1475.
  3-Vinylcatechol => 2-Hydroxy-6-oxoocta-2,4,7-trienoate. 3-Vinylcatechol + Oxygen <=> 2-Hydroxy-6-oxoocta-2,4,7-trienoate (R05404, EC 1.13.11.2). Catalysed by catechol 2,3-dioxygenase: Rleg_5525; catechol 2,3-dioxygenase: Rleg_0993.
  2,4-Dichlorophenol => 3,5-Dichlorocatechol. 2,4-Dichlorophenol + Oxygen + NADPH + H+ <=> 3,5-Dichlorocatechol + NADP+ + H2O (R03997, EC 1.14.13.20). Catalysed by 2,4-dichlorophenol 6-monooxygenase: Rleg_5534.
  2-Chloromaleylacetate => 2-Maleylacetate. 2-Chloromaleylacetate + NADH <=> 2-Maleylacetate + NAD+ + Cl- (R05355, EC 1.3.1.32). Catalysed by maleylacetate reductase: Rleg_5540.
  4-Chlorophenol => 4-Chlorocatechol. 4-Chlorophenol + Oxygen + NADPH + H+ <=> 4-Chlorocatechol + NADP+ + H2O (R05441, EC 1.14.13.20). Catalysed by 2,4-dichlorophenol 6-monooxygenase: Rleg_5534.
  (4R,7R)-4-Isopropenyl-7-methyl-2-oxo-oxepanone => (3R)-6-Hydroxy-3-isopropenyl-heptanoate. (4R,7R)-4-Isopropenyl-7-methyl-2-oxo-oxepanone + H2O <=> (3R)-6-Hydroxy-3-isopropenyl-heptanoate (R06390, EC 3.1.1.83). Catalysed by epsilon-lactone hydrolase: Rleg_1475.
  Phenylpropanoate => cis-3-(Carboxy-ethyl)-3,5-cyclo-hexadiene-1,2-diol. Phenylpropanoate + Oxygen + NADH + H+ <=> cis-3-(Carboxy-ethyl)-3,5-cyclo-hexadiene-1,2-diol + NAD+ (R06782, EC 1.14.12.19). Catalysed by 3-phenylpropionate/trans-cinnamate dioxygenase ferredoxin reductase component: Rleg_1138, Rleg_7185; 3-phenylpropionate/trans-cinnamate dioxygenase ferredoxin component: Rleg_7184.
  1-Hydroxymethylnaphthalene => 1-Naphthaldehyde. 1-Hydroxymethylnaphthalene + NAD+ <=> 1-Naphthaldehyde + NADH + H+ (R06917, EC 1.1.1.1). Catalysed by S-(hydroxymethyl)glutathione dehydrogenase / alcohol dehydrogenase: Rleg_4830.
  (2-Naphthyl)methanol => 2-Naphthaldehyde. (2-Naphthyl)methanol + NAD+ <=> 2-Naphthaldehyde + NADH + H+ (R06927, EC 1.1.1.1). Catalysed by S-(hydroxymethyl)glutathione dehydrogenase / alcohol dehydrogenase: Rleg_4830.
  2-Bromomaleylacetate => 2-Maleylacetate. 2-Bromomaleylacetate + NADH + H+ <=> 2-Maleylacetate + NAD+ + Bromide (R07781, EC 1.3.1.32). Catalysed by maleylacetate reductase: Rleg_5540.
